A KEGG organism pathway
Organism: Corynebacterium diphtheriae C7 (beta) (Prokaryotes > Bacteria > Actinomycetota > Corynebacterium)
Projected from a reference pathway through KEGG orthologs, so not all of it need apply to this organism.

[Reactions]
* Acetyl-CoA <=> Acetoacetyl-CoA. 2 Acetyl-CoA <=> CoA + Acetoacetyl-CoA (R00238, EC 2.3.1.9). Catalysed by acetyl-CoA C-acetyltransferase: fadA (CDC7B_2109).
* Succinate semialdehyde => Succinate. Succinate semialdehyde + NAD+ + H2O <=> Succinate + NADH + H+ (R00713, EC 1.2.1.16). Catalysed by succinate-semialdehyde dehydrogenase / glutarate-semialdehyde dehydrogenase: CDC7B_0754, CDC7B_2304.
* Succinate semialdehyde => Succinate. Succinate semialdehyde + NADP+ + H2O <=> Succinate + NADPH + H+ (R00714, EC 1.2.1.16, 1.2.1.79). Catalysed by succinate-semialdehyde dehydrogenase / glutarate-semialdehyde dehydrogenase: CDC7B_0754, CDC7B_2304.
* Succinate <=> Fumarate. Quinone + Succinate <=> Hydroquinone + Fumarate (R02164, EC 1.3.5.1). Catalysed by succinate dehydrogenase flavoprotein subunit: sdhA (CDC7B_0316); succinate dehydrogenase iron-sulfur subunit: sdhC (CDC7B_0317); succinate dehydrogenase cytochrome b subunit: sdhB (CDC7B_0315).
* Pyruvate => Acetyl-CoA. Acetyl-CoA + Formate <=> CoA + Pyruvate (R00212, EC 2.3.1.54). Catalysed by formate C-acetyltransferase: pflB (CDC7B_0326).
* Pyruvate => (S)-2-Acetolactate. (S)-2-Acetolactate + CO2 <=> 2 Pyruvate (R00226, EC 2.2.1.6). Catalysed by acetolactate synthase I/II/III large subunit: ilvB (CDC7B_1018); acetolactate synthase I/III small subunit: ilvN (CDC7B_1019).
* (S)-2-Acetolactate => (R)-Acetoin. (S)-2-Acetolactate <=> (R)-Acetoin + CO2 (R02948, EC 4.1.1.5). Catalysed by acetolactate decarboxylase: alsD (CDC7B_0903).
* (R)-Acetoin <=> (R,R)-Butane-2,3-diol. (R,R)-Butane-2,3-diol + NAD+ <=> (R)-Acetoin + NADH + H+ (R02946, EC 1.1.1.4). Catalysed by (R,R)-butanediol dehydrogenase / meso-butanediol dehydrogenase / diacetyl reductase: CDC7B_2122.
* Diacetyl => (R)-Acetoin. (R)-Acetoin + NAD+ <=> Diacetyl + NADH + H+ (R02855, EC 1.1.1.303). Catalysed by (R,R)-butanediol dehydrogenase / meso-butanediol dehydrogenase / diacetyl reductase: CDC7B_2122.
* Succinyl-CoA <=> Succinate. Succinyl-CoA + Acetate <=> Acetyl-CoA + Succinate (R10343, EC 2.8.3.18). Catalysed by succinyl-CoA:acetate CoA-transferase: cat1 (CDC7B_1876).
* meso-2,3-Butanediol <=> (S)-Acetoin. meso-2,3-Butanediol + NAD+ <=> (S)-Acetoin + NADH + H+ (R10504, EC 1.1.1.-). Catalysed by (R,R)-butanediol dehydrogenase / meso-butanediol dehydrogenase / diacetyl reductase: CDC7B_2122.

This pathway is Butanoate metabolism - Corynebacterium diphtheriae C7 (beta).
KEGG pathway cds00650
Class: Metabolism > Carbohydrate metabolism
